One subsystem of SRR9220153.asm1 (Gibbons-Lab/2021_microbiome_course_data), a genome-scale metabolic model of an organism or community that the file does not name: 282 reactions and 12 genes (part 1 of 2).
The model file names no subsystems; reactions are grouped by the subsystem or pathway that their identifiers have in BiGG, VMH, KEGG or MetaCyc, so a group may be only a fragment of its pathway.

1. (R)-Propane-1,2-diol transport via diffusion (extracellular to periplasm)
   (R)-Propane-1,2-diol [extracellular space] <=> (R)-Propane-1,2-diol [periplasm]
   Genes: k141_111_25 or k141_20_21 or k141_266_1 or k141_272_20

2. (S)-Propane-1,2-diol transport via diffusion (extracellular to periplasm)
   (S)-Propane-1,2-diol [extracellular space] <=> (S)-Propane-1,2-diol [periplasm]
   Genes: k141_111_25 or k141_20_21 or k141_266_1 or k141_272_20

3. 23cAMP transport via diffusion (extracellular to periplasm)
   2',3'-Cyclic AMP [extracellular space] <=> 2',3'-Cyclic AMP [periplasm]
   Genes: k141_111_25 or k141_20_21 or k141_266_1 or k141_272_20 or k141_59_67

4. 23cCMP transport via diffusion (extracellular to periplasm)
   2',3'-Cyclic CMP [extracellular space] <=> 2',3'-Cyclic CMP [periplasm]
   Genes: k141_111_25 or k141_20_21 or k141_266_1 or k141_272_20 or k141_59_67

5. 23cGMP transport via diffusion (extracellular to periplasm)
   2',3'-Cyclic GMP [extracellular space] <=> 2',3'-Cyclic GMP [periplasm]
   Genes: k141_111_25 or k141_20_21 or k141_266_1 or k141_272_20 or k141_59_67

6. 23cUMP transport via diffusion (extracellular to periplasm)
   2',3'-Cyclic UMP [extracellular space] <=> 2',3'-Cyclic UMP [periplasm]
   Genes: k141_111_25 or k141_20_21 or k141_266_1 or k141_272_20 or k141_59_67

7. 2,3-diaminopropionate transport via diffusion
   2,3-diaminopropionate [extracellular space] <=> 2,3-diaminopropionate [periplasm]
   Genes: k141_111_25 or k141_20_21 or k141_266_1 or k141_272_20 or k141_59_67

8. Meso-2,6-Diaminoheptanedioate transport via diffusion (extracellular to periplasm)
   Meso-2,6-Diaminoheptanedioate [extracellular space] <=> Meso-2,6-Diaminoheptanedioate [periplasm]
   Genes: k141_111_25 or k141_20_21 or k141_266_1 or k141_272_20 or k141_59_67

9. D Glycerate 2 phosphate transport via diffusion extracellular to periplasm
   D-Glycerate 2-phosphate [extracellular space] <=> D-Glycerate 2-phosphate [periplasm]
   Genes: k141_111_25 or k141_20_21 or k141_266_1 or k141_272_20

10. Dihydroxyphenylacetaldehyde transport via diffusion (extracellular to periplasm)
   3,4-Dihydroxyphenylacetaldehyde [extracellular space] <=> 3,4-Dihydroxyphenylacetaldehyde [periplasm]
   Genes: k141_111_25 or k141_20_21 or k141_266_1 or k141_272_20 or k141_59_67

11. 3AMP transport via diffusion (extracellular to periplasm)
   3 AMP [extracellular space] <=> 3 AMP [periplasm]
   Genes: k141_111_25 or k141_20_21 or k141_266_1 or k141_272_20 or k141_59_67

12. 3CMP transport via diffusion (extracellular to periplasm)
   3 CMP [extracellular space] <=> 3 CMP [periplasm]
   Genes: k141_111_25 or k141_20_21 or k141_266_1 or k141_272_20 or k141_59_67

13. 3GMP transport via diffusion (extracellular to periplasm)
   Guanosine 3 phosphate [extracellular space] <=> Guanosine 3 phosphate [periplasm]
   Genes: k141_111_25 or k141_20_21 or k141_266_1 or k141_272_20 or k141_59_67

14. LalaDgluMdap (tripeptide) transport via diffusion (extracellular to periplasm)
   L-alanine-D-glutamate-meso-2,6-diaminoheptanedioate [extracellular space] <=> L-alanine-D-glutamate-meso-2,6-diaminoheptanedioate [periplasm]
   Genes: k141_111_25 or k141_20_21 or k141_266_1 or k141_272_20 or k141_59_67

15. 3 Phospho D glycerate transport via diffusion extracellular to periplasm
   3-Phospho-D-glycerate [extracellular space] <=> 3-Phospho-D-glycerate [periplasm]
   Genes: k141_111_25 or k141_20_21 or k141_266_1 or k141_272_20

16. 3UMP transport via diffusion (extracellular to periplasm)
   3 UMP [extracellular space] <=> 3 UMP [periplasm]
   Genes: k141_111_25 or k141_20_21 or k141_266_1 or k141_272_20 or k141_59_67

17. 3 hydroxyphenylacetic acid transport via diffusion extracellular to periplasm
   3 Hydroxyphenylacetic acid C8H8O3 [extracellular space] <=> 3 Hydroxyphenylacetic acid C8H8O3 [periplasm]
   Genes: k141_111_25 or k141_20_21 or k141_266_1 or k141_272_20

18. 4-hydroxyphenylacetaldehyde transport via diffusion (extracellular to periplasm)
   4-Hydroxyphenylacetaldehyde [extracellular space] <=> 4-Hydroxyphenylacetaldehyde [periplasm]
   Genes: k141_111_25 or k141_20_21 or k141_266_1 or k141_272_20 or k141_59_67

19. LalaDgluMdapDala (pentapeptide) transport via diffusion (extracellular to periplasm)
   L-alanine-D-glutamate-meso-2,6-diaminoheptanedioate-D-alanine [extracellular space] <=> L-alanine-D-glutamate-meso-2,6-diaminoheptanedioate-D-alanine [periplasm]
   Genes: k141_111_25 or k141_20_21 or k141_266_1 or k141_272_20 or k141_59_67

20. 4 hydroxyphenylacetate transport via diffusion extracellular to periplasm
   4 Hydroxyphenylacetic acid C8H8O3 [extracellular space] <=> 4 Hydroxyphenylacetic acid C8H8O3 [periplasm]
   Genes: k141_111_25 or k141_20_21 or k141_266_1 or k141_272_20

21. 5-Dehydro-D-gluconate transport via diffusion (extracellular to periplasm)
   5-Dehydro-D-gluconate [extracellular space] <=> 5-Dehydro-D-gluconate [periplasm]
   Genes: k141_111_25 or k141_20_21 or k141_266_1 or k141_272_20 or k141_59_67

22. 5-Methylthio-D-ribose transport via proton diffusion (extracellular to periplasm)
   5-Methylthio-D-ribose [extracellular space] <=> 5-Methylthio-D-ribose [periplasm]
   Genes: k141_111_25 or k141_20_21 or k141_266_1 or k141_272_20

23. 4-aminobutyrate transport via diffusion (extracellular to periplasm)
   4-Aminobutanoate [extracellular space] <=> 4-Aminobutanoate [periplasm]
   Genes: k141_111_25 or k141_20_21 or k141_266_1 or k141_272_20 or k141_59_67

24. Acetoacetate transport via diffusion (extracellular to periplasm)
   Acetoacetate [extracellular space] <=> Acetoacetate [periplasm]
   Genes: k141_111_25 or k141_20_21 or k141_266_1 or k141_272_20

25. Acetaldehyde transport via diffusion (extracellular to periplasm)
   Acetaldehyde [extracellular space] <=> Acetaldehyde [periplasm]
   Genes: k141_111_25 or k141_20_21 or k141_266_1 or k141_272_20 or k141_59_67

26. N-acetyl-D-galactosamine 1-phosphate transport via diffusion (extracellular to periplasm)
   N-Acetyl-D-galactosamine 1-phosphate [extracellular space] <=> N-Acetyl-D-galactosamine 1-phosphate [periplasm]
   Genes: k141_111_25 or k141_20_21 or k141_266_1 or k141_272_20 or k141_59_67

27. N-acetyl-D-galactosamine transport via diffusion (extracellular to periplasm)
   N-Acetyl-D-galactosamine [extracellular space] <=> N-Acetyl-D-galactosamine [periplasm]
   Genes: k141_111_25 or k141_20_21 or k141_266_1 or k141_272_20 or k141_59_67

28. N-acetyl-D-glucosamine 1-phosphate transport via diffusion (extracellular to periplasm)
   N-Acetyl-D-glucosamine 1-phosphate [extracellular space] <=> N-Acetyl-D-glucosamine 1-phosphate [periplasm]
   Genes: k141_111_25 or k141_20_21 or k141_266_1 or k141_272_20 or k141_59_67

29. N-Acetyl-D-glucosamine transport via diffusion (extracellular to periplasm)
   N-Acetyl-D-glucosamine [extracellular space] <=> N-Acetyl-D-glucosamine [periplasm]
   Genes: k141_111_25 or k141_20_21 or k141_266_1 or k141_272_20 or k141_59_67

30. N-acetyl-D-mannosamine transport via diffusion (extracellular to periplasm)
   N-Acetyl-D-mannosamine [extracellular space] <=> N-Acetyl-D-mannosamine [periplasm]
   Genes: k141_111_25 or k141_20_21 or k141_266_1 or k141_272_20 or k141_59_67

31. N-acetylmuramate transport via diffusion (extracellular to periplasm)
   N-Acetylmuramate [extracellular space] => N-Acetylmuramate [periplasm]
   Genes: k141_111_25 or k141_20_21 or k141_266_1 or k141_272_20 or k141_59_67

32. Cisaconitat transport via diffusion extracellular to periplasm
   Cis-Aconitate [extracellular space] <=> Cis-Aconitate [periplasm]
   Genes: k141_111_25 or k141_20_21 or k141_266_1 or k141_272_20

33. O-Acetyl-L-serine transport via diffusion (extracellular to periplasm)
   O-Acetyl-L-serine [extracellular space] <=> O-Acetyl-L-serine [periplasm]
   Genes: k141_111_25 or k141_20_21 or k141_266_1 or k141_272_20 or k141_59_67

34. Acetate transport via diffusion (extracellular to periplasm)
   Acetate [extracellular space] <=> Acetate [periplasm]
   Genes: k141_111_25 or k141_20_21 or k141_266_1 or k141_272_20 or k141_59_67

35. Adenine transport via diffusion (extracellular to periplasm)
   Adenine [extracellular space] <=> Adenine [periplasm]
   Genes: k141_111_25 or k141_20_21 or k141_266_1 or k141_272_20 or k141_59_67

36. AEP transport via diffusion extracellular to periplasm
   2-Aminoethylphosphonate [extracellular space] <=> 2-Aminoethylphosphonate [periplasm]
   Genes: k141_111_25 or k141_20_21 or k141_266_1 or k141_272_20

37. Agmatine transport via diffusion (extracellular to periplasm)
   Agmatine [extracellular space] <=> Agmatine [periplasm]
   Genes: k141_111_25 or k141_20_21 or k141_266_1 or k141_272_20 or k141_59_67

38. Aminoimidazole riboside transport via diffusion extracellular to periplasm
   Aminoimidazole-riboside [extracellular space] <=> Aminoimidazole-riboside [periplasm]
   Genes: k141_111_25 or k141_20_21 or k141_266_1 or k141_272_20

39. Alpha-ketoglutarate transport via diffusion (extracellular to periplasm)
   2-Oxoglutarate [extracellular space] <=> 2-Oxoglutarate [periplasm]
   Genes: k141_111_25 or k141_20_21 or k141_266_1 or k141_272_20 or k141_59_67

40. D-alanyl-D-alanine (DalaDala) transport via diffusion (extracellular to periplasm)
   D-Alanyl-D-alanine [extracellular space] <=> D-Alanyl-D-alanine [periplasm]
   Genes: k141_111_25 or k141_20_21 or k141_266_1 or k141_272_20 or k141_59_67

41. L-alanine transport via diffusion (extracellular to periplasm)
   L-Alanine [extracellular space] <=> L-Alanine [periplasm]
   Genes: k141_111_25 or k141_20_21 or k141_266_1 or k141_272_20 or k141_59_67

42. Allantoin transport via diffusion (extracellular to periplasm)
   Allantoin [extracellular space] <=> Allantoin [periplasm]
   Genes: k141_111_25 or k141_20_21 or k141_266_1 or k141_272_20

43. Allose transport via diffusion (extracellular to periplasm)
   D-Allose [extracellular space] <=> D-Allose [periplasm]
   Genes: k141_111_25 or k141_20_21 or k141_266_1 or k141_272_20 or k141_59_67

44. AMP transport via diffusion (extracellular to periplasm)
   AMP [extracellular space] <=> AMP [periplasm]
   Genes: k141_111_25 or k141_20_21 or k141_266_1 or k141_272_20 or k141_59_67

45. GlcNAc-anhMurNAc transport via diffusion (extracellular to periplasm)
   N-Acetyl-D-glucosamine(anhydrous)N-Acetylmuramic acid [extracellular space] <=> N-Acetyl-D-glucosamine(anhydrous)N-Acetylmuramic acid [periplasm]
   Genes: k141_111_25 or k141_20_21 or k141_266_1 or k141_272_20 or k141_59_67

46. Arbutin transport via diffusion (extracellular to periplasm)
   Arbutin [extracellular space] => Arbutin [periplasm]
   Genes: k141_111_25 or k141_20_21 or k141_266_1 or k141_272_20

47. L-arabinose transport via diffusion (extracellular to periplasm)
   L-Arabinose [extracellular space] <=> L-Arabinose [periplasm]
   Genes: k141_111_25 or k141_20_21 or k141_266_1 or k141_272_20 or k141_59_67

48. L-arginine transport via diffusion (extracellular to periplasm)
   L-Arginine [extracellular space] <=> L-Arginine [periplasm]
   Genes: k141_111_25 or k141_20_21 or k141_266_1 or k141_272_20 or k141_59_67

49. L-ascorbate transport via diffusion (extracellular to periplasm)
   L-Ascorbate [extracellular space] <=> L-Ascorbate [periplasm]
   Genes: k141_111_25 or k141_20_21 or k141_266_1 or k141_272_20 or k141_59_67

50. L-asparagine transport via diffusion (extracellular to periplasm)
   L-Asparagine [extracellular space] <=> L-Asparagine [periplasm]
   Genes: k141_111_25 or k141_20_21 or k141_266_1 or k141_272_20 or k141_59_67

51. Arsenite transport via diffusion (extracellular to periplasm)
   Arsenite [extracellular space] <=> Arsenite [periplasm]
   Genes: k141_111_25 or k141_20_21 or k141_266_1 or k141_272_20 or k141_59_67

52. L-aspartate transport via diffusion (extracellular to periplasm)
   L-Aspartate [extracellular space] <=> L-Aspartate [periplasm]
   Genes: k141_111_25 or k141_20_21 or k141_266_1 or k141_272_20 or k141_59_67

53. Beta-alanine transport via diffusion (extracellular to periplasm)
   Beta-Alanine [extracellular space] <=> Beta-Alanine [periplasm]
   Genes: k141_111_25 or k141_20_21 or k141_266_1 or k141_272_20 or k141_59_67

54. Butanesulfonate transport via diffusion (extracellular to periplasm)
   Butanesulfonate [extracellular space] <=> Butanesulfonate [periplasm]
   Genes: k141_111_25 or k141_20_21 or k141_266_1 or k141_272_20 or k141_59_67

55. Butyrate transport via diffusion (extracellular to periplasm)
   Butyrate (n-C4:0) [extracellular space] <=> Butyrate (n-C4:0) [periplasm]
   Genes: k141_111_25 or k141_20_21 or k141_266_1 or k141_272_20 or k141_59_67

56. Calcium (Ca+2) transport via diffusion (extracellular to periplasm), EC 3.6.3.8
   Calcium [extracellular space] <=> Calcium [periplasm]
   Genes: k141_111_25 or k141_20_21 or k141_266_1 or k141_272_20 or k141_59_67

57. Cadmium (Cd+2) transport via diffusion (extracellular to periplasm)
   Cadmium [extracellular space] <=> Cadmium [periplasm]
   Genes: k141_111_25 or k141_20_21 or k141_266_1 or k141_272_20 or k141_59_67

58. L-Cysteinylglycine transport via diffusion (extracellular to periplasm)
   Cys Gly [extracellular space] <=> Cys Gly [periplasm]
   Genes: k141_111_25 or k141_20_21 or k141_266_1 or k141_272_20 or k141_59_67

59. Choline transport via diffusion (extracellular to periplasm)
   Choline [extracellular space] <=> Choline [periplasm]
   Genes: k141_111_25 or k141_20_21 or k141_266_1 or k141_272_20 or k141_59_67

60. Chitobiose transport via diffusion (extracellular to periplasm)
   N,N'-diacetylchitobiose [extracellular space] <=> N,N'-diacetylchitobiose [periplasm]
   Genes: k141_111_25 or k141_20_21 or k141_266_1 or k141_272_20 or k141_99_9

61. Citrate transport via diffusion (extracellular to periplasm)
   Citrate [extracellular space] <=> Citrate [periplasm]
   Genes: k141_111_25 or k141_20_21 or k141_266_1 or k141_272_20

62. Cellobiose transport transport via diffusion extracellular to periplasm
   Cellobiose [extracellular space] <=> Cellobiose [periplasm]
   Genes: k141_111_25 or k141_20_21 or k141_266_1 or k141_272_20

63. Chloride (Cl-1) transport via diffusion (extracellular to periplasm)
   Chloride [extracellular space] <=> Chloride [periplasm]
   Genes: k141_111_25 or k141_20_21 or k141_266_1 or k141_272_20 or k141_59_67

64. CMP transport via diffusion (extracellular to periplasm)
   CMP [extracellular space] <=> CMP [periplasm]
   Genes: k141_111_25 or k141_20_21 or k141_266_1 or k141_272_20 or k141_59_67

65. Chloramphenicol transport via diffusion (extracellular to periplasm)
   Chloramphenicol [extracellular space] <=> Chloramphenicol [periplasm]
   Genes: k141_111_25 or k141_20_21 or k141_266_1 or k141_272_20

66. CO2 transport via diffusion (extracellular to periplasm)
   CO2 [extracellular space] <=> CO2 [periplasm]
   Genes: k141_111_25 or k141_20_21 or k141_266_1 or k141_272_20 or k141_59_67 (can also be spontaneous)

67. Cobalt (Co+2) transport via diffusion (extracellular to periplasm)
   Co2+ [extracellular space] <=> Co2+ [periplasm]
   Genes: k141_111_25 or k141_20_21 or k141_266_1 or k141_272_20 or k141_59_67

68. L-carnitine transport via diffusion (extracellular to periplasm)
   L-Carnitine [extracellular space] <=> L-Carnitine [periplasm]
   Genes: k141_111_25 or k141_20_21 or k141_266_1 or k141_272_20 or k141_59_67

69. Cytosine transport via diffusion (extracellular to periplasm)
   Cytosine [extracellular space] <=> Cytosine [periplasm]
   Genes: k141_111_25 or k141_20_21 or k141_266_1 or k141_272_20 or k141_59_67

70. Copper (Cu+2) transport via diffusion (extracellular to periplasm)
   Copper [extracellular space] <=> Copper [periplasm]
   Genes: k141_111_25 or k141_20_21 or k141_266_1 or k141_272_20 or k141_59_67

71. Copper (Cu+1) transport via diffusion (extracellular to periplasm)
   Cu+ [extracellular space] <=> Cu+ [periplasm]
   Genes: k141_111_25 or k141_20_21 or k141_266_1 or k141_272_20 or k141_59_67

72. Cyanide transport via diffusion (extracellular to periplasm)
   Hydrogen cyanide [extracellular space] <=> Hydrogen cyanide [periplasm]
   Genes: k141_111_25 or k141_20_21 or k141_266_1 or k141_272_20 or k141_59_67

73. Cyanate transport via diffusion (extracellular to periplasm)
   Cyanate [extracellular space] <=> Cyanate [periplasm]
   Genes: k141_111_25 or k141_20_21 or k141_266_1 or k141_272_20 or k141_59_67

74. D-cysteine transport via diffusion (extracellular to periplasm)
   D-Cysteine [extracellular space] <=> D-Cysteine [periplasm]
   Genes: k141_111_25 or k141_20_21 or k141_266_1 or k141_272_20 or k141_59_67

75. L-cysteine transport via diffusion (extracellular to periplasm)
   L-Cysteine [extracellular space] <=> L-Cysteine [periplasm]
   Genes: k141_111_25 or k141_20_21 or k141_266_1 or k141_272_20 or k141_59_67

76. Cytidine transport via diffusion (extracellular to periplasm)
   Cytidine [extracellular space] <=> Cytidine [periplasm]
   Genes: k141_111_25 or k141_20_21 or k141_266_1 or k141_272_20 or k141_59_67

77. D-Alanine transport via diffusion (extracellular to periplasm)
   D-Alanine [extracellular space] <=> D-Alanine [periplasm]
   Genes: k141_111_25 or k141_20_21 or k141_266_1 or k141_272_20 or k141_59_67

78. DAMP transport via diffusion (extracellular to periplasm)
   DAMP [extracellular space] <=> DAMP [periplasm]
   Genes: k141_111_25 or k141_20_21 or k141_266_1 or k141_272_20 or k141_59_67

79. 1,5-Diaminopentane transport via diffusion (extracellular to periplasm)
   1,5-Diaminopentane [extracellular space] <=> 1,5-Diaminopentane [periplasm]
   Genes: k141_111_25 or k141_20_21 or k141_266_1 or k141_272_20 or k141_59_67

80. D-arabinose transport via diffusion (extracellular to periplasm)
   D Arabinose [extracellular space] <=> D Arabinose [periplasm]
   Genes: k141_111_25 or k141_20_21 or k141_266_1 or k141_272_20

81. Decanoate transport via diffusion (extracellular to periplasm)
   Decanoate (n-C10:0) [extracellular space] <=> Decanoate (n-C10:0) [periplasm]
   Genes: k141_111_25 or k141_20_21 or k141_266_1 or k141_272_20 or k141_59_67

82. DCMP transport via diffusion (extracellular to periplasm)
   DCMP [extracellular space] <=> DCMP [periplasm]
   Genes: k141_111_25 or k141_20_21 or k141_266_1 or k141_272_20 or k141_59_67

83. 2-dehydro-3-deoxy-D-gluconate transport via diffusion (extracellular to periplasm)
   2-Dehydro-3-deoxy-D-gluconate [extracellular space] <=> 2-Dehydro-3-deoxy-D-gluconate [periplasm]
   Genes: k141_111_25 or k141_20_21 or k141_266_1 or k141_272_20 or k141_59_67

84. DGMP transport via diffusion (extracellular to periplasm)
   DGMP [extracellular space] <=> DGMP [periplasm]
   Genes: k141_111_25 or k141_20_21 or k141_266_1 or k141_272_20 or k141_59_67

85. Deoxyguanosine transport via diffusion (extracellular to periplasm)
   Deoxyguanosine [extracellular space] <=> Deoxyguanosine [periplasm]
   Genes: k141_111_25 or k141_20_21 or k141_266_1 or k141_272_20 or k141_59_67

86. Dihydroxyacetone transport via diffusion (extracellular to periplasm)
   Dihydroxyacetone [extracellular space] <=> Dihydroxyacetone [periplasm]
   Genes: k141_111_25 or k141_20_21 or k141_266_1 or k141_272_20 or k141_59_67

87. DIMP transport via diffusion (extracellular to periplasm)
   DIMP C10H12N4O7P [extracellular space] <=> DIMP C10H12N4O7P [periplasm]
   Genes: k141_111_25 or k141_20_21 or k141_266_1 or k141_272_20 or k141_59_67

88. Deoxyinosine transport via diffusion (extracellular to periplasm)
   Deoxyinosine [extracellular space] <=> Deoxyinosine [periplasm]
   Genes: k141_111_25 or k141_20_21 or k141_266_1 or k141_272_20 or k141_59_67

89. Dimethyl sulfoxide transport via diffusion (extracellular to periplasm)
   Dimethyl sulfoxide [extracellular space] <=> Dimethyl sulfoxide [periplasm]
   Genes: k141_111_25 or k141_20_21 or k141_266_1 or k141_272_20 or k141_59_67

90. Dimethyl sulfide transport via diffusion (extracellular to periplasm)
   Dimethyl sulfide [extracellular space] <=> Dimethyl sulfide [periplasm]
   Genes: k141_111_25 or k141_20_21 or k141_266_1 or k141_272_20 or k141_59_67

91. Dopamine transport via diffusion (extracellular to periplasm)
   Dopamine [extracellular space] <=> Dopamine [periplasm]
   Genes: k141_111_25 or k141_20_21 or k141_266_1 or k141_272_20 or k141_59_67

92. Doxorubicin transport via diffusion (extracellular to periplasm)
   Doxorubicin [extracellular space] <=> Doxorubicin [periplasm]
   Genes: k141_111_25 or k141_20_21 or k141_266_1 or k141_272_20

93. Deoxyribose transport via diffusion extracellular to periplasm
   Deoxyribose [extracellular space] <=> Deoxyribose [periplasm]
   Genes: k141_111_25 or k141_20_21 or k141_266_1 or k141_272_20

94. D-serine transport via diffusion (extracellular to periplasm)
   D-Serine [extracellular space] <=> D-Serine [periplasm]
   Genes: k141_111_25 or k141_20_21 or k141_266_1 or k141_272_20 or k141_59_67

95. DTMP transport via diffusion (extracellular to periplasm)
   DTMP [extracellular space] <=> DTMP [periplasm]
   Genes: k141_111_25 or k141_20_21 or k141_266_1 or k141_272_20 or k141_59_67

96. DUMP transport via diffusion (extracellular to periplasm)
   DUMP [extracellular space] <=> DUMP [periplasm]
   Genes: k141_111_25 or k141_20_21 or k141_266_1 or k141_272_20 or k141_59_67

97. D-lactate transport via diffusion (extracellular to periplasm)
   D-Lactate [extracellular space] <=> D-Lactate [periplasm]
   Genes: k141_111_25 or k141_20_21 or k141_266_1 or k141_272_20 or k141_59_67

98. Ethanolamine transport via diffusion (extracellular)
   Ethanolamine [extracellular space] <=> Ethanolamine [periplasm]
   Genes: k141_111_25 or k141_20_21 or k141_266_1 or k141_272_20 or k141_59_67

99. Ethanesulfonate transport via diffusion (extracellular to periplasm)
   Ethanesulfonate [extracellular space] <=> Ethanesulfonate [periplasm]
   Genes: k141_111_25 or k141_20_21 or k141_266_1 or k141_272_20 or k141_59_67

100. Ethanol transport via diffusion (extracellular to periplasm)
   Ethanol [extracellular space] <=> Ethanol [periplasm]
   Genes: k141_111_25 or k141_20_21 or k141_266_1 or k141_272_20 or k141_59_67

101. Fructose 6-phosphate transport via diffusion (extracellular to periplasm)
   D-Fructose 6-phosphate [extracellular space] <=> D-Fructose 6-phosphate [periplasm]
   Genes: k141_111_25 or k141_20_21 or k141_266_1 or k141_272_20 or k141_59_67

102. Formaldehyde transport via diffusion (extracellular to periplasm)
   Formaldehyde [extracellular space] <=> Formaldehyde [periplasm]
   Genes: k141_111_25 or k141_20_21 or k141_266_1 or k141_272_20 or k141_59_67

103. Iron (II) transport via diffusion (extracellular to periplasm)
   Fe2+ [extracellular space] <=> Fe2+ [periplasm]
   Genes: k141_111_25 or k141_20_21 or k141_214_68 or k141_266_1 or k141_272_20 or k141_59_67

104. Iron (III) transport via diffusion (extracellular to periplasm)
   Iron (Fe3+) [extracellular space] <=> Iron (Fe3+) [periplasm]
   Genes: k141_111_25 or k141_20_21 or k141_266_1 or k141_272_20 or k141_59_67

105. Formamide transport via diffusion extracellular to periplasm
   Formamide [extracellular space] <=> Formamide [periplasm]
   Genes: k141_111_25 or k141_20_21 or k141_266_1 or k141_272_20

106. Formate transport via diffusion (extracellular to periplasm)
   Formate [extracellular space] <=> Formate [periplasm]
   Genes: k141_111_25 or k141_20_21 or k141_266_1 or k141_272_20 or k141_59_67

107. D-fructuronate transport via diffusion (extracellular)
   D-Fructuronate [extracellular space] <=> D-Fructuronate [periplasm]
   Genes: k141_111_25 or k141_20_21 or k141_266_1 or k141_272_20 or k141_59_67

108. D-fructose transport via diffusion (extracellular to periplasm)
   D-Fructose [extracellular space] <=> D-Fructose [periplasm]
   Genes: k141_111_25 or k141_20_21 or k141_266_1 or k141_272_20 or k141_59_67

109. L-fucose transport via diffusion (extracellular to periplasm)
   L-Fucose [extracellular space] <=> L-Fucose [periplasm]
   Genes: k141_111_25 or k141_20_21 or k141_266_1 or k141_272_20 or k141_59_67

110. Fumarate transport via diffusion (extracellular to periplasm)
   Fumarate [extracellular space] <=> Fumarate [periplasm]
   Genes: k141_111_25 or k141_20_21 or k141_266_1 or k141_272_20 or k141_59_67

111. Fusidic acid transport via diffusion (extracellular to periplasm)
   Fusidic acid [extracellular space] <=> Fusidic acid [periplasm]
   Genes: k141_111_25 or k141_20_21 or k141_266_1 or k141_272_20

112. D-glucose 1-phosphate transport via diffusion
   D-Glucose 1-phosphate [extracellular space] <=> D-Glucose 1-phosphate [periplasm]
   Genes: k141_111_25 or k141_20_21 or k141_266_1 or k141_272_20 or k141_59_67

113. Glycero-3-phosphocholine transport via diffusion (extracellular to periplasm)
   Sn-Glycero-3-phosphocholine [extracellular space] <=> Sn-Glycero-3-phosphocholine [periplasm]
   Genes: k141_111_25 or k141_20_21 or k141_266_1 or k141_272_20 or k141_59_67

114. Glycero-3-phosphoethanolamine transport via diffusion (extracellular to periplasm)
   Sn-Glycero-3-phosphoethanolamine [extracellular space] <=> Sn-Glycero-3-phosphoethanolamine [periplasm]
   Genes: k141_111_25 or k141_20_21 or k141_266_1 or k141_272_20 or k141_59_67

115. Glycerophoglycerol transport via diffusion (extracellular to periplasm)
   Glycerophosphoglycerol [extracellular space] <=> Glycerophosphoglycerol [periplasm]
   Genes: k141_111_25 or k141_20_21 or k141_266_1 or k141_272_20 or k141_59_67

116. Glycero-3-phospho-1-inositol transport via diffusion (extracellular to periplasm)
   Sn-Glycero-3-phospho-1-inositol [extracellular space] <=> Sn-Glycero-3-phospho-1-inositol [periplasm]
   Genes: k141_111_25 or k141_20_21 or k141_266_1 or k141_272_20 or k141_59_67

117. Glycerophosphserine transport via diffusion (extracellular to periplasm)
   Glycerophosphoserine [extracellular space] <=> Glycerophosphoserine [periplasm]
   Genes: k141_111_25 or k141_20_21 or k141_266_1 or k141_272_20 or k141_59_67

118. Glucose 6-phosphate transport via diffusion (extracellular to periplasm)
   D-Glucose 6-phosphate [extracellular space] <=> D-Glucose 6-phosphate [periplasm]
   Genes: k141_111_25 or k141_20_21 or k141_266_1 or k141_272_20 or k141_59_67

119. D-galactose 1-phosphate transport via diffusion (extracellular to periplasm)
   Alpha-D-Galactose 1-phosphate [extracellular space] <=> Alpha-D-Galactose 1-phosphate [periplasm]
   Genes: k141_111_25 or k141_20_21 or k141_266_1 or k141_272_20 or k141_59_67

120. D Galactosamine transport transport via diffusion extracellular to periplasm
   D Galactosamine C6H13NO5 [extracellular space] <=> D Galactosamine C6H13NO5 [periplasm]
   Genes: k141_111_25 or k141_20_21 or k141_266_1 or k141_272_20

121. Beta D-galactose transport via diffusion (extracellular to periplasm)
   Beta D-Galactose [extracellular space] <=> Beta D-Galactose [periplasm]
   Genes: k141_111_25 or k141_20_21 or k141_266_1 or k141_272_20 or k141_59_67

122. L-galactonate transport via diffusion (extracellular to periplasm)
   L-Galactonate [extracellular space] <=> L-Galactonate [periplasm]
   Genes: k141_111_25 or k141_20_21 or k141_266_1 or k141_272_20 or k141_59_67

123. D-galactonate transport via diffusion (extracellular to periplasm)
   D-Galactonate [extracellular space] <=> D-Galactonate [periplasm]
   Genes: k141_111_25 or k141_20_21 or k141_266_1 or k141_272_20 or k141_59_67

124. D-galactarte transport via diffusion (extracellular to periplasm)
   D-Galactarate [extracellular space] <=> D-Galactarate [periplasm]
   Genes: k141_111_25 or k141_20_21 or k141_266_1 or k141_272_20 or k141_59_67

125. Galactitol transport via diffusion (extracellular to periplasm)
   Galactitol [extracellular space] <=> Galactitol [periplasm]
   Genes: k141_111_25 or k141_20_21 or k141_266_1 or k141_272_20 or k141_59_67

126. D-galacturonate transport via diffusion (extracellular to periplasm)
   D-Galacturonate [extracellular space] <=> D-Galacturonate [periplasm]
   Genes: k141_111_25 or k141_20_21 or k141_266_1 or k141_272_20 or k141_59_67

127. D-galactose transport via diffusion (extracellular to periplasm)
   D-Galactose [extracellular space] <=> D-Galactose [periplasm]
   Genes: k141_111_25 or k141_20_21 or k141_266_1 or k141_272_20 or k141_59_67

128. D-glucosamine 6-phosphate transport via diffusion (extracellular to periplasm)
   D-Glucosamine 6-phosphate [extracellular space] <=> D-Glucosamine 6-phosphate [periplasm]
   Genes: k141_111_25 or k141_20_21 or k141_266_1 or k141_272_20 or k141_59_67

129. D-glucosamine transport via diffusion (extracellular to periplasm)
   D-Glucosamine [extracellular space] <=> D-Glucosamine [periplasm]
   Genes: k141_111_25 or k141_20_21 or k141_266_1 or k141_272_20 or k141_59_67

130. Gamma-butyrobetaine transport via diffusion (extracellular to periplasm)
   Gamma-butyrobetaine [extracellular space] <=> Gamma-butyrobetaine [periplasm]
   Genes: k141_111_25 or k141_20_21 or k141_266_1 or k141_272_20

131. GDP transport via diffusion (extracellular to periplasm)
   GDP [extracellular space] <=> GDP [periplasm]
   Genes: k141_111_25 or k141_20_21 or k141_266_1 or k141_272_20 or k141_59_67

132. D-gluconate transport via diffusion (extracellular to periplasm)
   D-Gluconate [extracellular space] <=> D-Gluconate [periplasm]
   Genes: k141_111_25 or k141_20_21 or k141_266_1 or k141_272_20 or k141_59_67

133. D-glucarate transport via diffusion (extracellular to periplasm)
   D-Glucarate [extracellular space] <=> D-Glucarate [periplasm]
   Genes: k141_111_25 or k141_20_21 or k141_266_1 or k141_272_20 or k141_59_67

134. D-glucuronate 1-phosphate transport via diffusion (extracellular to periplasm)
   D-Glucuronate 1-phosphate [extracellular space] <=> D-Glucuronate 1-phosphate [periplasm]
   Genes: k141_111_25 or k141_20_21 or k141_266_1 or k141_272_20 or k141_59_67

135. D-glucuronat transport via diffusion (extracellular to periplasm)
   D-Glucuronate [extracellular space] <=> D-Glucuronate [periplasm]
   Genes: k141_111_25 or k141_20_21 or k141_266_1 or k141_272_20 or k141_59_67

136. Glucose transport via diffusion (extracellular to periplasm)
   D-Glucose [extracellular space] <=> D-Glucose [periplasm]
   Genes: k141_111_25 or k141_20_21 or k141_266_1 or k141_272_20

137. L-glutamine transport via diffusion (extracellular to periplasm)
   L-Glutamine [extracellular space] <=> L-Glutamine [periplasm]
   Genes: k141_111_25 or k141_20_21 or k141_266_1 or k141_272_20 or k141_59_67

138. L-glutamate transport via diffusion (extracellular to periplasm)
   L-Glutamate [extracellular space] <=> L-Glutamate [periplasm]
   Genes: k141_111_25 or k141_20_21 or k141_266_1 or k141_272_20 or k141_59_67

139. Glyceraldehyde transport via diffusion (extracellular to periplasm)
   D-Glyceraldehyde [extracellular space] <=> D-Glyceraldehyde [periplasm]
   Genes: k141_111_25 or k141_20_21 or k141_266_1 or k141_272_20 or k141_59_67

Subsystem: Transport, Outer Membrane Porin